AGORA2 Acinetobacter calcoaceticus ANC 3680: Terpenoid backbone biosynthesis
Organism: Acinetobacter calcoaceticus ANC 3680
17 reactions and 15 genes.

1. 1-deoxy-D-xylulose 5-phosphate synthase, EC 4.1.3.37
   Glyceraldehyde 3-phosphate + H+ + Pyruvate -> CO2 + 1-deoxy-D-xylulose 5-phosphate  (cytosol)
   Genes: 1217653.3.1281.peg or 1217653.3.2426.peg

2. 1-deoxy-D-xylulose reductoisomerase, reversible, EC 1.1.1.267
   1-deoxy-D-xylulose 5-phosphate + H+ + NADPH <-> 2-C-methyl-D-erythritol 4-phosphate + NADP+  (cytosol)
   Genes: F937_RS10855 or WP_005039987.1

3. 2-C-methyl-D-erythritol 4-phosphate cytidylyltransferase, EC 2.7.7.60
   2-C-methyl-D-erythritol 4-phosphate + CTP + H+ -> 4-(cytidine 5-diphospho)-2-C-methyl-D-erythritol + Diphosphate  (cytosol)
   Genes: WP_005040134.1 or F937_RS11295

4. 4-(cytidine 5-diphospho)-2-C-methyl-D-erythritol kinase, EC 2.7.1.148
   4-(cytidine 5-diphospho)-2-C-methyl-D-erythritol + ATP -> 2-phospho-4-(cytidine 5-diphospho)-2-C-methyl-D-erythritol + ADP + H+  (cytosol)
   Genes: F937_RS18220

5. 2-C-methyl-D-erythritol 2,4-cyclodiphosphate synthase, EC 4.6.1.12
   2-phospho-4-(cytidine 5-diphospho)-2-C-methyl-D-erythritol -> 2-C-methyl-D-erythritol 2,4-cyclodiphosphate + CMP  (cytosol)
   Genes: WP_004643119.1 or F937_RS10800

6. 2C-methyl-D-erythritol 2,4 cyclodiphosphate dehydratase, EC 1.17.7.1
   2-C-methyl-D-erythritol 2,4-cyclodiphosphate + NADH -> 1-hydroxy-2-methyl-2-(E)-butenyl 4-diphosphate + H2O + NAD+  (cytosol)
   Genes: F937_RS01950

7. 1-hydroxy-2-methyl-2-(E)-butenyl 4-diphosphate reductase (dmpp), EC 1.17.1.2
   1-hydroxy-2-methyl-2-(E)-butenyl 4-diphosphate + H+ + NADH -> Dimethylallyl diphosphate + H2O + NAD+  (cytosol)
   Genes: ispH [WP_003653781.1] or F937_RS06185

8. Dimethylallyl-diphosphate:aspulvinone-E dimethylallyltransferase
   Aspulvinone E + 2 Dimethylallyl diphosphate <-> Aspulvinone H + 2 Diphosphate  (cytosol)
   Genes: F937_RS08505

9. 4-hydroxy-3-methylbut-2-enyl diphosphate reductase (NADP), reversible, EC 1.17.1.2
   1-hydroxy-2-methyl-2-(E)-butenyl 4-diphosphate + H+ + NADPH <-> Dimethylallyl diphosphate + H2O + NADP+  (cytosol)
   Genes: F937_RS06185 or ispH [WP_003653781.1]

10. dimethylallyl-diphosphate:leachianone-G 2-dimethylallyltransferase
   Dimethylallyl diphosphate + Leachianone G <-> Diphosphate + Sophoraflavanone G  (cytosol)
   Genes: F937_RS10110

11. 1-hydroxy-2-methyl-2-(E)-butenyl 4-diphosphate reductase (ipdp), EC 1.17.1.2
   1-hydroxy-2-methyl-2-(E)-butenyl 4-diphosphate + H+ + NADH -> H2O + Isopentenyl diphosphate + NAD+  (cytosol)
   Genes: ispH [WP_003653781.1] or F937_RS06185

12. all-trans-Heptaprenyltransferase, EC 2.5.1.90
   all-trans-Heptaprenyl diphosphate + Isopentenyl diphosphate -> all-trans-Octaprenyl diphosphate + Diphosphate  (cytosol)

13. trans-hexaprenyltranstransferase, EC 2.5.1.30
   all-trans-Hexaprenyl diphosphate + Isopentenyl diphosphate -> all-trans-Heptaprenyl diphosphate + Diphosphate  (cytosol)

14. Hexaprenyl-pyrophosphate-synthase, EC 2.5.1.83
   Farnesyl diphosphate + 3 Isopentenyl diphosphate -> all-trans-Hexaprenyl diphosphate + 3 Diphosphate  (cytosol)

15. isopentenyl-diphosphateNAD(P)+ oxidoreductase, EC 1.17.1.2
   1-hydroxy-2-methyl-2-(E)-butenyl 4-diphosphate + H+ + NADPH -> H2O + Isopentenyl diphosphate + NADP+  (cytosol)
   Genes: F937_RS06185 or ispH [WP_003653781.1]

16. S-prenyl-L-cysteine:oxygen oxidoreductase
   H2O + O2 + Prenyl-L-cysteine -> L-cysteine + Hydrogen peroxide + Prenal  (cytosol)
   Genes: msrA [WP_005036987.1]

17. solanesyl-diphosphate:4-hydroxybenzoate nonaprenyltransferase
   4-hydroxybenzoate + all-trans-Nonaprenyl diphosphate; solanesyl diphosphate <-> Nonaprenyl-4-hydroxybenzoate + Diphosphate  (cytosol)
   Genes: F937_RS08505

Genes: F937_RS18220, F937_RS08505, ispH, F937_RS06185, F937_RS10855, WP_005039987.1, 1217653.3.1281.peg, 1217653.3.2426.peg, F937_RS10110, F937_RS01950, WP_004643119.1, F937_RS10800, WP_005040134.1, F937_RS11295, msrA